# Cardiolipin Biosynthesis CL(a-13:0/i-13:0/i-18:0/i-17:0)[rac] (PW387242)

Organism: Homo sapiens
Category: Metabolic

## Summary
Cardiolipin (CL) is an important component of the inner mitochondrial membrane where it constitutes about 20% of the total lipid composition. It is essential for the optimal function of numerous enzymes that are involved in mitochondrial energy metabolism (Wikipedia). Cardiolipin biosynthesis occurs mainly in the mitochondria, but there also exists an alternative synthesis route for CDP-diacylglycerol that takes place in the endoplasmic reticulum. This second route may supplement this pathway. All membrane-localized enzymes are coloured dark green in the image. First, dihydroxyacetone phosphate (or glycerone phosphate) from glycolysis is used by the cytosolic enzyme glycerol-3-phosphate dehydrogenase [NAD(+)] to synthesize sn-glycerol 3-phosphate. Second, the mitochondrial outer membrane enzyme glycerol-3-phosphate acyltransferase esterifies an acyl-group to the sn-1 position of sn-glycerol 3-phosphate to form 1-acyl-sn-glycerol 3-phosphate (lysophosphatidic acid or LPA). Third, the enzyme 1-acyl-sn-glycerol-3-phosphate acyltransferase converts LPA into phosphatidic acid (PA or 1,2-diacyl-sn-glycerol 3-phosphate) by esterifying an acyl-group to the sn-2 position of the glycerol backbone. PA is then transferred to the inner mitochondrial membrane to continue cardiolipin synthesis. Fourth, magnesium-dependent phosphatidate cytidylyltransferase catalyzes the conversion of PA into CDP-diacylglycerol. Fifth, CDP-diacylglycerol--glycerol-3-phosphate 3-phosphatidyltransferase synthesizes phosphatidylglycerophosphate (PGP). Sixth, phosphatidylglycerophosphatase and protein-tyrosine phosphatase dephosphorylates PGP to form phosphatidylglycerol (PG). Last, cardiolipin synthase catalyzes the synthesis of cardiolipin by transferring a phosphatidyl group from a second CDP-diacylglycerol to PG. It requires a divalent metal cation cofactor.

## Reactions among these elements
1. Dihydroxyacetone phosphate + NADH => Glycerol 3-phosphate + NAD; enzyme: Glycerol-3-phosphate dehydrogenase [NAD(+)], cytoplasmic (GPD1)
2. Anteisotridecanoyl-CoA + Glycerol 3-phosphate => Coenzyme A + LysoPA(a-13:0/0:0); enzyme: Glycerol-3-phosphate acyltransferase (GPAM)
3. LysoPA(a-13:0/0:0) + Isotridecanoyl-CoA => PA(a-13:0/i-13:0) + Coenzyme A; enzyme: 1-Acyl-sn-glycerol-3-phosphate acyltransferase epsilon (AGPAT5)
4. Cytidine triphosphate + PA(a-13:0/i-13:0) => Pyrophosphate + CDP-DG(a-13:0/i-13:0); enzyme: Phosphatidate cytidylyltransferase 2 (CDS2)
5. CDP-DG(a-13:0/i-13:0) + Glycerol 3-phosphate => PGP(a-13:0/i-13:0) + Cytidine monophosphate; enzyme: CDP-diacylglycerol--glycerol-3-phosphate 3-phosphatidyltransferase, mitochondrial (PGS1)

## Proteins
Glycerol-3-phosphate dehydrogenase [NAD(+)], cytoplasmic (GPD1, P21695); 1-Acyl-sn-glycerol-3-phosphate acyltransferase epsilon (AGPAT5, Q9NUQ2); Phosphatidate cytidylyltransferase 2 (CDS2, O95674); CDP-diacylglycerol--glycerol-3-phosphate 3-phosphatidyltransferase, mitochondrial (PGS1, Q32NB8); Phosphatidylglycerophosphatase and protein-tyrosine phosphatase 1 (PTPMT1, Q8WUK0); Cardiolipin synthase (CRLS1, Q9UJA2); Glycerol-3-phosphate acyltransferase

## Genes in the diagram
GPAM

## Metabolites
Anteisotridecanoyl-CoA; CDP-DG(a-13:0/i-13:0); CDP-DG(i-18:0/i-17:0); Coenzyme A; Cytidine monophosphate; Cytidine triphosphate; Dihydroxyacetone phosphate; Glycerol 3-phosphate; Hydrogen Ion; Isotridecanoyl-CoA; LysoPA(a-13:0/0:0); NAD; NADH; PA(a-13:0/i-13:0); PG(16:0/16:0); PGP(a-13:0/i-13:0); Phosphate; Pyrophosphate; Water

## References
PMID 16678169, PMID 21173190, PMID 22409430, PMID 18238778